A KEGG organism pathway
Organism: Spiroplasma mirum ATCC 29335 (Prokaryotes > Bacteria > Mycoplasmatota > Spiroplasma)
Derived from the reference map by orthology, which does not show that the pathway is active here.

Genes:
trmU (SMM_0656): putative tRNA 5-methylaminomethyl-2-thiouridylate-methyltransferase [K00566; EC 2.8.1.13]
thiI (SMM_0944): putative thiamine biosynthesis protein [K03151; EC 2.8.1.4]

Name of this pathway: Sulfur relay system - Spiroplasma mirum ATCC 29335
KEGG pathway smir04122
Class: Genetic Information Processing > Folding, sorting and degradation
